A KEGG organism pathway
Organism: Pseudomonas sp. UW4 (Prokaryotes > Bacteria > other Gammaproteobacteria > Pseudomonas) (part 2 of 10)
Projected from a reference pathway through KEGG orthologs, so not all of it need apply to this organism.

[Reaction sequence 5]
(6) Aminoimidazole ribotide <=> 5-Carboxyamino-1-(5-phospho-D-ribosyl)imidazole. ATP + Aminoimidazole ribotide + HCO3- <=> ADP + Orthophosphate + 5-Carboxyamino-1-(5-phospho-D-ribosyl)imidazole (R07404, EC 6.3.4.18). Catalysed by 5-(carboxyamino)imidazole ribonucleotide synthase: purK (PputUW4_05370).
(7) 5-Carboxyamino-1-(5-phospho-D-ribosyl)imidazole <=> 1-(5-Phospho-D-ribosyl)-5-amino-4-imidazolecarboxylate (R07405, EC 5.4.99.18). Catalysed by 5-(carboxyamino)imidazole ribonucleotide mutase: purE (PputUW4_05371).
(8) 1-(5-Phospho-D-ribosyl)-5-amino-4-imidazolecarboxylate <=> 1-(5'-Phosphoribosyl)-5-amino-4-(N-succinocarboxamide)-imidazole. ATP + 1-(5-Phospho-D-ribosyl)-5-amino-4-imidazolecarboxylate + L-Aspartate <=> ADP + Orthophosphate + 1-(5'-Phosphoribosyl)-5-amino-4-(N-succinocarboxamide)-imidazole (R04591, EC 6.3.2.6). Catalysed by phosphoribosylaminoimidazole-succinocarboxamide synthase: purC (PputUW4_01290).
(9) 1-(5'-Phosphoribosyl)-5-amino-4-(N-succinocarboxamide)-imidazole <=> 1-(5'-Phosphoribosyl)-5-amino-4-imidazolecarboxamide. 1-(5'-Phosphoribosyl)-5-amino-4-(N-succinocarboxamide)-imidazole <=> Fumarate + 1-(5'-Phosphoribosyl)-5-amino-4-imidazolecarboxamide (R04559, EC 4.3.2.2). Catalysed by adenylosuccinate lyase: purB (PputUW4_01817).
(10) 1-(5'-Phosphoribosyl)-5-amino-4-imidazolecarboxamide <=> 1-(5'-Phosphoribosyl)-5-formamido-4-imidazolecarboxamide. 10-Formyltetrahydrofolate + 1-(5'-Phosphoribosyl)-5-amino-4-imidazolecarboxamide <=> Tetrahydrofolate + 1-(5'-Phosphoribosyl)-5-formamido-4-imidazolecarboxamide (R04560, EC 2.1.2.3). Catalysed by phosphoribosylaminoimidazolecarboxamide formyltransferase / IMP cyclohydrolase: purH (PputUW4_00547).
(11) 1-(5'-Phosphoribosyl)-5-formamido-4-imidazolecarboxamide <=> IMP. IMP + H2O <=> 1-(5'-Phosphoribosyl)-5-formamido-4-imidazolecarboxamide (R01127, EC 3.5.4.10). Catalysed by phosphoribosylaminoimidazolecarboxamide formyltransferase / IMP cyclohydrolase: purH.

[Reaction sequence 6]
(1) beta-D-Glucose 6-phosphate <=> D-Glucono-1,5-lactone 6-phosphate. beta-D-Glucose 6-phosphate + NADP+ <=> D-Glucono-1,5-lactone 6-phosphate + NADPH + H+ (R02736, EC 1.1.1.363, 1.1.1.49). Catalysed by glucose-6-phosphate 1-dehydrogenase: zwf1 (PputUW4_02479), zwf2 (PputUW4_04250). Alternatively: beta-D-Glucose 6-phosphate + NAD+ <=> D-Glucono-1,5-lactone 6-phosphate + NADH + H+ (R10907, EC 1.1.1.363). Catalysed by glucose-6-phosphate 1-dehydrogenase: zwf1, zwf2.
(2) D-Glucono-1,5-lactone 6-phosphate <=> 6-Phospho-D-gluconate. D-Glucono-1,5-lactone 6-phosphate + H2O <=> 6-Phospho-D-gluconate (R02035, EC 3.1.1.31). Catalysed by 6-phosphogluconolactonase: pgl (PputUW4_04249); 6-phosphogluconolactonase: PputUW4_02856.
(3) 6-Phospho-D-gluconate <=> D-Ribulose 5-phosphate. 6-Phospho-D-gluconate + NADP+ <=> D-Ribulose 5-phosphate + CO2 + NADPH + H+ (R01528, EC 1.1.1.44). Catalysed by 6-phosphogluconate dehydrogenase: gnd (PputUW4_02478). Alternatively: 6-Phospho-D-gluconate + NAD+ <=> D-Ribulose 5-phosphate + CO2 + NADH + H+ (R10221, EC 1.1.1.343). Catalysed by 6-phosphogluconate dehydrogenase: gnd.
(4) D-Ribulose 5-phosphate <=> D-Xylulose 5-phosphate (R01529, EC 5.1.3.1). Catalysed by ribulose-phosphate 3-epimerase: rpe (PputUW4_04923).
(5) From the product of step 3: D-Ribulose 5-phosphate <=> D-Ribose 5-phosphate. D-Ribose 5-phosphate <=> D-Ribulose 5-phosphate (R01056, EC 5.3.1.6). Catalysed by ribose 5-phosphate isomerase A: rpiA (PputUW4_05177).
(6) D-Ribose 5-phosphate + D-Xylulose 5-phosphate <=> Sedoheptulose 7-phosphate + D-Glyceraldehyde 3-phosphate. Sedoheptulose 7-phosphate + D-Glyceraldehyde 3-phosphate <=> D-Ribose 5-phosphate + D-Xylulose 5-phosphate (R01641, EC 2.2.1.1). Catalysed by transketolase: tktB (PputUW4_02103), tktA (PputUW4_02104), tkt (PputUW4_05066).
(7) Sedoheptulose 7-phosphate + D-Glyceraldehyde 3-phosphate <=> D-Erythrose 4-phosphate + D-Fructose 6-phosphate (R08575, EC 2.2.1.2). Catalysed by transaldolase: tal (PputUW4_03492).
(8) D-Erythrose 4-phosphate + D-Xylulose 5-phosphate <=> D-Fructose 6-phosphate + D-Glyceraldehyde 3-phosphate. D-Fructose 6-phosphate + D-Glyceraldehyde 3-phosphate <=> D-Erythrose 4-phosphate + D-Xylulose 5-phosphate (R01067, EC 2.2.1.1). Catalysed by transketolase: tktB, tktA, tkt.
(9) D-Fructose 6-phosphate <=> alpha-D-Glucose 6-phosphate. alpha-D-Glucose 6-phosphate <=> D-Fructose 6-phosphate (R13199, EC 5.3.1.9). Catalysed by glucose-6-phosphate isomerase: pgi (PputUW4_04634).
(10) alpha-D-Glucose 6-phosphate <=> beta-D-Glucose 6-phosphate (R02739, EC 5.1.3.15, 5.3.1.9). Catalysed by glucose-6-phosphate 1-epimerase: PputUW4_05367; glucose-6-phosphate isomerase: pgi.

[Reaction sequence 7]
(1) Pyruvate <=> (S)-2-Acetolactate. (S)-2-Acetolactate + CO2 <=> 2 Pyruvate (R00226, EC 2.2.1.6). Catalysed by acetolactate synthase I/II/III large subunit: PputUW4_00877, PputUW4_04355, ilvB (PputUW4_04613); acetolactate synthase I/III small subunit: ilvH (PputUW4_04612).
(2) (S)-2-Acetolactate <=> 3-Hydroxy-3-methyl-2-oxobutanoic acid (R05071, EC 1.1.1.86). Catalysed by ketol-acid reductoisomerase: ilvC (PputUW4_04611).
(3) 3-Hydroxy-3-methyl-2-oxobutanoic acid => (R)-2,3-Dihydroxy-3-methylbutanoate. (R)-2,3-Dihydroxy-3-methylbutanoate + NADP+ <=> 3-Hydroxy-3-methyl-2-oxobutanoic acid + NADPH + H+ (R04440, EC 1.1.1.86). Catalysed by ketol-acid reductoisomerase: ilvC.
* Alternative to steps 2-3: (S)-2-Acetolactate => (R)-2,3-Dihydroxy-3-methylbutanoate. (R)-2,3-Dihydroxy-3-methylbutanoate + NADP+ <=> (S)-2-Acetolactate + NADPH + H+ (R04439, EC 1.1.1.86). Catalysed by ketol-acid reductoisomerase: ilvC.
(4) (R)-2,3-Dihydroxy-3-methylbutanoate <=> 3-Methyl-2-oxobutanoic acid. (R)-2,3-Dihydroxy-3-methylbutanoate <=> 3-Methyl-2-oxobutanoic acid + H2O (R04441, EC 4.2.1.9). Catalysed by dihydroxy-acid dehydratase: ilvD1 (PputUW4_02057), ilvD3 (PputUW4_05153).
(5) 3-Methyl-2-oxobutanoic acid <=> L-Valine. L-Valine + 2-Oxoglutarate <=> 3-Methyl-2-oxobutanoic acid + L-Glutamate (R01214, EC 2.6.1.42). Catalysed by branched-chain amino acid aminotransferase: ilvE1 (PputUW4_00866), ilvE2 (PputUW4_02966).
(6) New starting compound: 2-Oxobutanoate <=> (S)-2-Aceto-2-hydroxybutanoate. Pyruvate + 2-Oxobutanoate <=> (S)-2-Aceto-2-hydroxybutanoate + CO2 (R08648, EC 2.2.1.6). Catalysed by acetolactate synthase I/II/III large subunit: PputUW4_00877, PputUW4_04355, ilvB; acetolactate synthase I/III small subunit: ilvH.
(7) (S)-2-Aceto-2-hydroxybutanoate <=> (R)-3-Hydroxy-3-methyl-2-oxopentanoate (R05069, EC 1.1.1.86). Catalysed by ketol-acid reductoisomerase: ilvC.
(8) (R)-3-Hydroxy-3-methyl-2-oxopentanoate => (R)-2,3-Dihydroxy-3-methylpentanoate. (R)-2,3-Dihydroxy-3-methylpentanoate + NADP+ <=> (R)-3-Hydroxy-3-methyl-2-oxopentanoate + NADPH + H+ (R05068, EC 1.1.1.86). Catalysed by ketol-acid reductoisomerase: ilvC.
(9) (R)-2,3-Dihydroxy-3-methylpentanoate <=> (S)-3-Methyl-2-oxopentanoic acid. (R)-2,3-Dihydroxy-3-methylpentanoate <=> (S)-3-Methyl-2-oxopentanoic acid + H2O (R05070, EC 4.2.1.9). Catalysed by dihydroxy-acid dehydratase: ilvD1, ilvD3.
(10) (S)-3-Methyl-2-oxopentanoic acid <=> L-Isoleucine. L-Isoleucine + 2-Oxoglutarate <=> (S)-3-Methyl-2-oxopentanoic acid + L-Glutamate (R02199, EC 2.6.1.42). Catalysed by branched-chain amino acid aminotransferase: ilvE1, ilvE2.

[Reaction sequence 8]
(1) L-Glutamate <=> L-Glutamyl-tRNA(Glu). tRNA(Glu) + L-Glutamate + ATP <=> L-Glutamyl-tRNA(Glu) + Diphosphate + AMP (R05578, EC 6.1.1.17). Catalysed by glutamyl-tRNA synthetase: gltX (PputUW4_03465).
(2) L-Glutamyl-tRNA(Glu) <=> (S)-4-Amino-5-oxopentanoate. L-Glutamyl-tRNA(Glu) + NADPH + H+ <=> (S)-4-Amino-5-oxopentanoate + tRNA(Glu) + NADP+ (R04109, EC 1.2.1.70). Catalysed by glutamyl-tRNA reductase: hemA (PputUW4_04578).
(3) (S)-4-Amino-5-oxopentanoate <=> 5-Aminolevulinate. 5-Aminolevulinate <=> (S)-4-Amino-5-oxopentanoate (R02272, EC 5.4.3.8). Catalysed by glutamate-1-semialdehyde 2,1-aminomutase: hemL (PputUW4_04760).
(4) 5-Aminolevulinate <=> Porphobilinogen. 2 5-Aminolevulinate <=> Porphobilinogen + 2 H2O (R00036, EC 4.2.1.24). Catalysed by porphobilinogen synthase: hemB1 (PputUW4_01623), hemB2 (PputUW4_05258).
(5) Porphobilinogen <=> Hydroxymethylbilane. 4 Porphobilinogen + H2O <=> Hydroxymethylbilane + 4 Ammonia (R00084, EC 2.5.1.61). Catalysed by hydroxymethylbilane synthase: hemC (PputUW4_05275).
(6) Hydroxymethylbilane <=> Uroporphyrinogen III. Hydroxymethylbilane <=> Uroporphyrinogen III + H2O (R03165, EC 4.2.1.75). Catalysed by uroporphyrinogen-III synthase: hemD (PputUW4_05274).
(7) Uroporphyrinogen III <=> Coproporphyrinogen III. Uroporphyrinogen III <=> Coproporphyrinogen III + 4 CO2 (R03197, EC 4.1.1.37). Catalysed by uroporphyrinogen decarboxylase: hemE (PputUW4_00354).
(8) Coproporphyrinogen III <=> Protoporphyrinogen IX. Coproporphyrinogen III + Oxygen <=> Protoporphyrinogen IX + 2 CO2 + 2 H2O (R03220, EC 1.3.3.3). Catalysed by coproporphyrinogen III oxidase: hemF (PputUW4_00021). Alternatively: Coproporphyrinogen III + 2 S-Adenosyl-L-methionine <=> Protoporphyrinogen IX + 2 CO2 + 2 L-Methionine + 2 5'-Deoxyadenosine (R06895, EC 1.3.98.3). Catalysed by oxygen-independent coproporphyrinogen III oxidase: hemN1 (PputUW4_03571).
(9) Protoporphyrinogen IX <=> Protoporphyrin. Protoporphyrinogen IX + 3 Acceptor <=> Protoporphyrin + 3 Reduced acceptor (R12605, EC 1.3.99.-). Catalysed by protoporphyrinogen IX oxidase: PputUW4_04907.
(10) Protoporphyrin <=> Heme. Protoporphyrin + Fe2+ <=> Heme + 2 H+ (R00310, EC 4.98.1.1). Catalysed by protoporphyrin/coproporphyrin ferrochelatase: hemH (PputUW4_04565).

[Reaction sequence 9]
(1) L-Aspartate <=> 4-Phospho-L-aspartate. ATP + L-Aspartate <=> ADP + 4-Phospho-L-aspartate (R00480, EC 2.7.2.4). Catalysed by aspartate kinase: PputUW4_04164.
(2) 4-Phospho-L-aspartate <=> L-Aspartate 4-semialdehyde. L-Aspartate 4-semialdehyde + Orthophosphate + NADP+ <=> 4-Phospho-L-aspartate + NADPH + H+ (R02291, EC 1.2.1.11). Catalysed by aspartate-semialdehyde dehydrogenase: asd (PputUW4_03447).
(3) L-Aspartate 4-semialdehyde <=> (2S,4S)-4-Hydroxy-2,3,4,5-tetrahydrodipicolinate. L-Aspartate 4-semialdehyde + Pyruvate <=> (2S,4S)-4-Hydroxy-2,3,4,5-tetrahydrodipicolinate + H2O (R10147, EC 4.3.3.7). Catalysed by 4-hydroxy-tetrahydrodipicolinate synthase: PputUW4_01241, dapA1 (PputUW4_01287), dapA3 (PputUW4_03269).
(4) (2S,4S)-4-Hydroxy-2,3,4,5-tetrahydrodipicolinate <=> 2,3,4,5-Tetrahydrodipicolinate. 2,3,4,5-Tetrahydrodipicolinate + NAD+ + H2O <=> (2S,4S)-4-Hydroxy-2,3,4,5-tetrahydrodipicolinate + NADH + H+ (R04198, EC 1.17.1.8). Catalysed by 4-hydroxy-tetrahydrodipicolinate reductase: dapB (PputUW4_00692). Alternatively: 2,3,4,5-Tetrahydrodipicolinate + NADP+ + H2O <=> (2S,4S)-4-Hydroxy-2,3,4,5-tetrahydrodipicolinate + NADPH + H+ (R04199, EC 1.17.1.8). Catalysed by 4-hydroxy-tetrahydrodipicolinate reductase: dapB.
(5) 2,3,4,5-Tetrahydrodipicolinate <=> N-Succinyl-2-L-amino-6-oxoheptanedioate. Succinyl-CoA + 2,3,4,5-Tetrahydrodipicolinate + H2O <=> CoA + N-Succinyl-2-L-amino-6-oxoheptanedioate (R04365, EC 2.3.1.117). Catalysed by 2,3,4,5-tetrahydropyridine-2,6-dicarboxylate N-succinyltransferase: dapD (PputUW4_01081).
(6) N-Succinyl-2-L-amino-6-oxoheptanedioate <=> N-Succinyl-LL-2,6-diaminoheptanedioate. N-Succinyl-LL-2,6-diaminoheptanedioate + 2-Oxoglutarate <=> N-Succinyl-2-L-amino-6-oxoheptanedioate + L-Glutamate (R04475, EC 2.6.1.17). Catalysed by acetylornithine/N-succinyldiaminopimelate aminotransferase: argD1 (PputUW4_00886), PputUW4_04972; N-succinyldiaminopimelate aminotransferase: dapC (PputUW4_01085).
(7) N-Succinyl-LL-2,6-diaminoheptanedioate <=> LL-2,6-Diaminoheptanedioate. N-Succinyl-LL-2,6-diaminoheptanedioate + H2O <=> Succinate + LL-2,6-Diaminoheptanedioate (R02734, EC 3.5.1.18). Catalysed by succinyl-diaminopimelate desuccinylase: dapE (PputUW4_01076).
(8) LL-2,6-Diaminoheptanedioate <=> meso-2,6-Diaminoheptanedioate (R02735, EC 5.1.1.7). Catalysed by diaminopimelate epimerase: dapF1 (PputUW4_01603), dapF2 (PputUW4_05287).
(9) meso-2,6-Diaminoheptanedioate <=> L-Lysine. meso-2,6-Diaminoheptanedioate <=> L-Lysine + CO2 (R00451, EC 4.1.1.20). Catalysed by diaminopimelate decarboxylase: lysA (PputUW4_05286).

[Reaction sequence 10 (genes listed for only part of it)]
(1) L-Aspartate <=> 4-Phospho-L-aspartate. Reaction R00480 (PputUW4_04164), as in step 1 of reaction sequence 9.
(2) 4-Phospho-L-aspartate <=> L-Aspartate 4-semialdehyde. Reaction R02291 (asd), as in step 2 of reaction sequence 9.
(3) L-Aspartate 4-semialdehyde <=> L-Homoserine. L-Homoserine + NAD+ <=> L-Aspartate 4-semialdehyde + NADH + H+ (R01773, EC 1.1.1.3). Catalysed by homoserine dehydrogenase: PputUW4_02644, PputUW4_04427. Alternatively: L-Homoserine + NADP+ <=> L-Aspartate 4-semialdehyde + NADPH + H+ (R01775, EC 1.1.1.3). Catalysed by homoserine dehydrogenase: PputUW4_02644, PputUW4_04427.
(4) L-Homoserine <=> O-Succinyl-L-homoserine. Succinyl-CoA + L-Homoserine <=> CoA + O-Succinyl-L-homoserine (R01777, EC 2.3.1.46). Catalysed by homoserine O-acetyltransferase/O-succinyltransferase: metX (PputUW4_05120).
(5) O-Succinyl-L-homoserine <=> L-Cystathionine. O-Succinyl-L-homoserine + L-Cysteine <=> L-Cystathionine + Succinate (R03260, EC 2.5.1.48). Catalysed by cystathionine gamma-synthase: PputUW4_02649.
(6) From the product of step 3: L-Homoserine <=> O-Phospho-L-homoserine. ATP + L-Homoserine <=> ADP + O-Phospho-L-homoserine (R01771, EC 2.7.1.39). Catalysed by phosphoserine / homoserine phosphotransferase: thrH (PputUW4_03664); homoserine kinase type II: thrB (PputUW4_00068).
(7) O-Phospho-L-homoserine <=> L-Cystathionine. Reaction R13363. No gene is listed for this step.
(8) L-Cystathionine <=> L-Homocysteine. L-Cystathionine + H2O <=> L-Homocysteine + Ammonia + Pyruvate (R01286, EC 4.4.1.13). Catalysed by cysteine-S-conjugate beta-lyase: PputUW4_02555.
(9) L-Homocysteine <=> L-Methionine. 5-Methyltetrahydrofolate + L-Homocysteine <=> Tetrahydrofolate + L-Methionine (R00946, EC 2.1.1.13). Catalysed by 5-methyltetrahydrofolate--homocysteine methyltransferase: metH (PputUW4_02354). Alternatively: 5-Methyltetrahydropteroyltri-L-glutamate + L-Homocysteine <=> Tetrahydropteroyltri-L-glutamate + L-Methionine (R04405, EC 2.1.1.14). Catalysed by 5-methyltetrahydropteroyltriglutamate--homocysteine methyltransferase: metE (PputUW4_02038).

[Reaction sequence 11]
(1) Cob(II)yrinate a,c diamide <=> Adenosyl cobyrinate a,c diamide. 2 ATP + 2 Cob(II)yrinate a,c diamide + [Reduced NADPH---hemoprotein reductase] <=> 2 Triphosphate + 2 Adenosyl cobyrinate a,c diamide + [Oxidized NADPH---hemoprotein reductase] (R12184, EC 2.5.1.17). Catalysed by cob(I)alamin adenosyltransferase: PputUW4_04312; cob(I)alamin adenosyltransferase: cobO (PputUW4_03775).
(2) Adenosyl cobyrinate a,c diamide <=> Adenosyl cobyrinate hexaamide. Adenosyl cobyrinate a,c diamide + 4 L-Glutamine + 4 ATP + 4 H2O <=> Adenosyl cobyrinate hexaamide + 4 L-Glutamate + 4 Orthophosphate + 4 ADP (R05225, EC 6.3.5.10). Catalysed by adenosylcobyric acid synthase: cobQ (PputUW4_03770).
(3) Adenosyl cobyrinate hexaamide <=> Adenosyl cobinamide. ATP + Adenosyl cobyrinate hexaamide + (R)-1-Aminopropan-2-ol <=> ADP + Orthophosphate + Adenosyl cobinamide (R07302, EC 6.3.1.10). Catalysed by cobalamin biosynthesis protein CobC: cobC2 (PputUW4_03771); adenosylcobinamide-phosphate synthase: cobD (PputUW4_03772).
(4) Adenosyl cobinamide <=> Adenosyl cobinamide phosphate. Adenosyl cobinamide + ATP <=> Adenosyl cobinamide phosphate + ADP (R05221, EC 2.7.1.156). Catalysed by adenosylcobinamide kinase / adenosylcobinamide-phosphate guanylyltransferase: cobU (PputUW4_03769). Alternatively: Adenosyl cobinamide + GTP <=> Adenosyl cobinamide phosphate + GDP (R06558, EC 2.7.1.156). Catalysed by adenosylcobinamide kinase / adenosylcobinamide-phosphate guanylyltransferase: cobU.
* Alternative to steps 3-4: Adenosyl cobyrinate hexaamide <=> Adenosyl cobinamide phosphate. Adenosyl cobyrinate hexaamide + D-1-Aminopropan-2-ol O-phosphate + ATP <=> Adenosyl cobinamide phosphate + ADP + Orthophosphate (R06529, EC 6.3.1.10). Catalysed by cobalamin biosynthesis protein CobC: cobC2; adenosylcobinamide-phosphate synthase: cobD.
(5) Adenosyl cobinamide phosphate <=> Adenosine-GDP-cobinamide. Adenosyl cobinamide phosphate + GTP <=> Adenosine-GDP-cobinamide + Diphosphate (R05222, EC 2.7.7.62). Catalysed by adenosylcobinamide kinase / adenosylcobinamide-phosphate guanylyltransferase: cobU.
(6) New starting compound: Dimethylbenzimidazole <=> N1-(5-Phospho-alpha-D-ribosyl)-5,6-dimethylbenzimidazole. Nicotinate D-ribonucleotide + Dimethylbenzimidazole <=> Nicotinate + N1-(5-Phospho-alpha-D-ribosyl)-5,6-dimethylbenzimidazole + H+ (R04148, EC 2.4.2.21). Catalysed by nicotinate-nucleotide--dimethylbenzimidazole phosphoribosyltransferase: cobT (PputUW4_03768).
(7) N1-(5-Phospho-alpha-D-ribosyl)-5,6-dimethylbenzimidazole <=> alpha-Ribazole. N1-(5-Phospho-alpha-D-ribosyl)-5,6-dimethylbenzimidazole + H2O <=> alpha-Ribazole + Orthophosphate (R04594, EC 3.1.3.73). Catalysed by alpha-ribazole phosphatase: cobC1 (PputUW4_03767).
(8) Adenosine-GDP-cobinamide + alpha-Ribazole <=> Cobamide coenzyme. Cobamide coenzyme + GMP <=> Adenosine-GDP-cobinamide + alpha-Ribazole (R05223, EC 2.7.8.26). Catalysed by adenosylcobinamide-GDP ribazoletransferase: cobS (PputUW4_03766).

[Reaction sequence 12]
(1) Malonyl-[acyl-carrier protein] <=> Malonyl-[acp] methyl ester. S-Adenosyl-L-methionine + Malonyl-[acyl-carrier protein] <=> S-Adenosyl-L-homocysteine + Malonyl-[acp] methyl ester (R09543, EC 2.1.1.197). Catalysed by malonyl-CoA O-methyltransferase: bioC (PputUW4_04980).
(2) Malonyl-[acp] methyl ester <=> 3-Ketoglutaryl-[acp] methyl ester. Malonyl-[acp] methyl ester + Malonyl-[acyl-carrier protein] <=> 3-Ketoglutaryl-[acp] methyl ester + CO2 + Acyl-carrier protein (R10115, EC 2.3.1.179, 2.3.1.41). Catalysed by 3-oxoacyl-[acyl-carrier-protein] synthase I: fabB1, fabB2; 3-oxoacyl-[acyl-carrier-protein] synthase II: fabF1, fabF2, fabF3.
(3) 3-Ketoglutaryl-[acp] methyl ester <=> 3-Hydroxyglutaryl-[acp] methyl ester. 3-Ketoglutaryl-[acp] methyl ester + NADPH + H+ <=> 3-Hydroxyglutaryl-[acp] methyl ester + NADP+ (R10116, EC 1.1.1.100). Catalysed by 3-oxoacyl-[acyl-carrier protein] reductase: fabG1, fabG2, PputUW4_01652, PputUW4_02063, fabG3, fabG4, PputUW4_03034, fabG5, fabG6, fabG8.
(4) 3-Hydroxyglutaryl-[acp] methyl ester <=> Enoylglutaryl-[acp] methyl ester. 3-Hydroxyglutaryl-[acp] methyl ester <=> Enoylglutaryl-[acp] methyl ester + H2O (R10117, EC 4.2.1.59). Catalysed by 3-hydroxyacyl-[acyl-carrier-protein] dehydratase: fabZ.
(5) Enoylglutaryl-[acp] methyl ester <=> Glutaryl-[acp] methyl ester. Enoylglutaryl-[acp] methyl ester + NADPH + H+ <=> Glutaryl-[acp] methyl ester + NADP+ (R10118, EC 1.3.1.10). Catalysed by enoyl-[acyl-carrier protein] reductase I: fabI.
(6) Glutaryl-[acp] methyl ester <=> 3-Ketopimeloyl-[acp] methyl ester. Glutaryl-[acp] methyl ester + Malonyl-[acyl-carrier protein] <=> 3-Ketopimeloyl-[acp] methyl ester + CO2 + Acyl-carrier protein (R10119, EC 2.3.1.179, 2.3.1.41). Catalysed by 3-oxoacyl-[acyl-carrier-protein] synthase I: fabB1, fabB2; 3-oxoacyl-[acyl-carrier-protein] synthase II: fabF1, fabF2, fabF3.
(7) 3-Ketopimeloyl-[acp] methyl ester <=> 3-Hydroxypimeloyl-[acp] methyl ester. 3-Ketopimeloyl-[acp] methyl ester + NADPH + H+ <=> 3-Hydroxypimeloyl-[acp] methyl ester + NADP+ (R10120, EC 1.1.1.100). Catalysed by 3-oxoacyl-[acyl-carrier protein] reductase: fabG1, fabG2, PputUW4_01652, PputUW4_02063, fabG3, fabG4, PputUW4_03034, fabG5, fabG6, fabG8.
(8) 3-Hydroxypimeloyl-[acp] methyl ester <=> Enoylpimeloyl-[acp] methyl ester. 3-Hydroxypimeloyl-[acp] methyl ester <=> Enoylpimeloyl-[acp] methyl ester + H2O (R10121, EC 4.2.1.59). Catalysed by 3-hydroxyacyl-[acyl-carrier-protein] dehydratase: fabZ.
(9) Enoylpimeloyl-[acp] methyl ester <=> Pimeloyl-[acyl-carrier protein] methyl ester. Enoylpimeloyl-[acp] methyl ester + NADPH + H+ <=> Pimeloyl-[acyl-carrier protein] methyl ester + NADP+ (R10122, EC 1.3.1.10). Catalysed by enoyl-[acyl-carrier protein] reductase I: fabI.
(10) Pimeloyl-[acyl-carrier protein] methyl ester <=> Pimeloyl-[acyl-carrier protein]. Pimeloyl-[acyl-carrier protein] methyl ester + H2O <=> Pimeloyl-[acyl-carrier protein] + Methanol (R09725, EC 3.1.1.85). Catalysed by pimeloyl-[acyl-carrier protein] methyl ester esterase: bioH (PputUW4_04981).

[Reaction sequence 13]
(1) GTP <=> 2,5-Diamino-6-(5-phospho-D-ribosylamino)pyrimidin-4(3H)-one. GTP + 4 H2O <=> Formate + 2,5-Diamino-6-(5-phospho-D-ribosylamino)pyrimidin-4(3H)-one + 2 Orthophosphate (R00425, EC 3.5.4.25). Catalysed by GTP cyclohydrolase II: PputUW4_04822; 3,4-dihydroxy 2-butanone 4-phosphate synthase / GTP cyclohydrolase II: ribBA1 (PputUW4_01669), ribBA2 (PputUW4_03228), ribBA3 (PputUW4_04828).
(2) 2,5-Diamino-6-(5-phospho-D-ribosylamino)pyrimidin-4(3H)-one <=> 5-Amino-6-(5'-phosphoribosylamino)uracil. 2,5-Diamino-6-(5-phospho-D-ribosylamino)pyrimidin-4(3H)-one + H2O <=> 5-Amino-6-(5'-phosphoribosylamino)uracil + Ammonia (R03459, EC 3.5.4.26). Catalysed by diaminohydroxyphosphoribosylaminopyrimidine deaminase / 5-amino-6-(5-phosphoribosylamino)uracil reductase: ribD (PputUW4_04830).
(3) 5-Amino-6-(5'-phosphoribosylamino)uracil <=> 5-Amino-6-(5'-phospho-D-ribitylamino)uracil. 5-Amino-6-(5'-phospho-D-ribitylamino)uracil + NADP+ <=> 5-Amino-6-(5'-phosphoribosylamino)uracil + NADPH + H+ (R03458, EC 1.1.1.193). Catalysed by diaminohydroxyphosphoribosylaminopyrimidine deaminase / 5-amino-6-(5-phosphoribosylamino)uracil reductase: ribD.
(4) 5-Amino-6-(5'-phospho-D-ribitylamino)uracil <=> 5-Amino-6-(1-D-ribitylamino)uracil. 5-Amino-6-(5'-phospho-D-ribitylamino)uracil + H2O <=> 5-Amino-6-(1-D-ribitylamino)uracil + Orthophosphate (R07280, EC 3.1.3.104). Catalysed by FMN hydrolase / 5-amino-6-(5-phospho-D-ribitylamino)uracil phosphatase: PputUW4_05290.
(5) New starting compound: D-Ribulose 5-phosphate <=> L-3,4-Dihydroxybutan-2-one 4-phosphate. D-Ribulose 5-phosphate <=> L-3,4-Dihydroxybutan-2-one 4-phosphate + Formate (R07281, EC 4.1.99.12). Catalysed by 3,4-dihydroxy 2-butanone 4-phosphate synthase / GTP cyclohydrolase II: ribBA1, ribBA2, ribBA3.
(6) 5-Amino-6-(1-D-ribitylamino)uracil + L-3,4-Dihydroxybutan-2-one 4-phosphate <=> 6,7-Dimethyl-8-(D-ribityl)lumazine. 5-Amino-6-(1-D-ribitylamino)uracil + L-3,4-Dihydroxybutan-2-one 4-phosphate <=> 6,7-Dimethyl-8-(D-ribityl)lumazine + 2 H2O + Orthophosphate (R04457, EC 2.5.1.78). Catalysed by 6,7-dimethyl-8-ribityllumazine synthase: PputUW4_04168, ribH (PputUW4_04827).
(7) 6,7-Dimethyl-8-(D-ribityl)lumazine <=> Riboflavin. 2 6,7-Dimethyl-8-(D-ribityl)lumazine <=> Riboflavin + 5-Amino-6-(1-D-ribitylamino)uracil (R00066, EC 2.5.1.9). Catalysed by riboflavin synthase: ribE (PputUW4_04829).
(8) Riboflavin <=> FMN. ATP + Riboflavin <=> ADP + FMN (R00549, EC 2.7.1.26). Catalysed by riboflavin kinase / FMN adenylyltransferase: ribF (PputUW4_04669).
(9) FMN <=> FAD. ATP + FMN <=> Diphosphate + FAD (R00161, EC 2.7.7.2). Catalysed by riboflavin kinase / FMN adenylyltransferase: ribF.

[Reaction sequence 14 (genes listed for only part of it)]
(1) 5-Phospho-alpha-D-ribose 1-diphosphate <=> 1-(5-Phospho-D-ribosyl)-ATP. 1-(5-Phospho-D-ribosyl)-ATP + Diphosphate <=> ATP + 5-Phospho-alpha-D-ribose 1-diphosphate (R01071, EC 2.4.2.17). Catalysed by ATP phosphoribosyltransferase: hisG (PputUW4_00790); ATP phosphoribosyltransferase regulatory subunit: hisZ (PputUW4_00456).
(2) 1-(5-Phospho-D-ribosyl)-ATP <=> Phosphoribosyl-AMP. 1-(5-Phospho-D-ribosyl)-ATP + H2O <=> Phosphoribosyl-AMP + Diphosphate (R04035, EC 3.6.1.31). Catalysed by phosphoribosyl-ATP pyrophosphohydrolase: hisE (PputUW4_00322).
(3) Phosphoribosyl-AMP <=> 5-(5-Phospho-D-ribosylaminoformimino)-1-(5-phosphoribosyl)-imidazole-4-carboxamide. Phosphoribosyl-AMP + H2O <=> 5-(5-Phospho-D-ribosylaminoformimino)-1-(5-phosphoribosyl)-imidazole-4-carboxamide (R04037, EC 3.5.4.19). Catalysed by phosphoribosyl-AMP cyclohydrolase: hisI (PputUW4_00323).
(4) 5-(5-Phospho-D-ribosylaminoformimino)-1-(5-phosphoribosyl)-imidazole-4-carboxamide <=> N-(5'-Phospho-D-1'-ribulosylformimino)-5-amino-1-(5''-phospho-D-ribosyl)-4-imidazolecarboxamide (R04640, EC 5.3.1.16). Catalysed by phosphoribosylformimino-5-aminoimidazole carboxamide ribotide isomerase: hisA (PputUW4_00270).
(5) N-(5'-Phospho-D-1'-ribulosylformimino)-5-amino-1-(5''-phospho-D-ribosyl)-4-imidazolecarboxamide <=> D-erythro-1-(Imidazol-4-yl)glycerol 3-phosphate. N-(5'-Phospho-D-1'-ribulosylformimino)-5-amino-1-(5''-phospho-D-ribosyl)-4-imidazolecarboxamide + L-Glutamine <=> D-erythro-1-(Imidazol-4-yl)glycerol 3-phosphate + 1-(5'-Phosphoribosyl)-5-amino-4-imidazolecarboxamide + L-Glutamate (R04558, EC 4.3.2.10). Catalysed by imidazole glycerol-phosphate synthase subunit HisF: hisF (PputUW4_00271); imidazole glycerol-phosphate synthase subunit HisH: hisH (PputUW4_00268).
(6) D-erythro-1-(Imidazol-4-yl)glycerol 3-phosphate <=> 3-(Imidazol-4-yl)-2-oxopropyl phosphate. D-erythro-1-(Imidazol-4-yl)glycerol 3-phosphate <=> 3-(Imidazol-4-yl)-2-oxopropyl phosphate + H2O (R03457, EC 4.2.1.19). Catalysed by imidazoleglycerol-phosphate dehydratase: hisB (PputUW4_00267).
(7) 3-(Imidazol-4-yl)-2-oxopropyl phosphate <=> L-Histidinol phosphate. L-Histidinol phosphate + 2-Oxoglutarate <=> 3-(Imidazol-4-yl)-2-oxopropyl phosphate + L-Glutamate (R03243, EC 2.6.1.9). Catalysed by histidinol-phosphate aminotransferase: hisC1 (PputUW4_00792), hisC2 (PputUW4_01361), PputUW4_01810.
(8) L-Histidinol phosphate <=> L-Histidinol. Reaction R03013. No gene is listed for this step.
(9) L-Histidinol <=> L-Histidinal. L-Histidinol + NAD+ <=> L-Histidinal + NADH + H+ (R03012, EC 1.1.1.23). Catalysed by histidinol dehydrogenase: hisD (PputUW4_00791).
(10) L-Histidinal <=> L-Histidine. L-Histidinal + H2O + NAD+ <=> L-Histidine + NADH + H+ (R01163, EC 1.1.1.23). Catalysed by histidinol dehydrogenase: hisD.

[Reaction sequence 15 (genes listed for only part of it)]
(1) L-Methionine <=> S-Adenosyl-L-methionine. Orthophosphate + Diphosphate + S-Adenosyl-L-methionine <=> ATP + L-Methionine + H2O (R00177, EC 2.5.1.6). Catalysed by S-adenosylmethionine synthetase: metK (PputUW4_05068).
(2) S-Adenosyl-L-methionine <=> S-Adenosylmethioninamine. S-Adenosyl-L-methionine + H+ <=> S-Adenosylmethioninamine + CO2 (R00178, EC 4.1.1.50). Catalysed by S-adenosylmethionine decarboxylase: speD (PputUW4_04913).
(3) S-Adenosylmethioninamine <=> 5'-Methylthioadenosine. S-Adenosylmethioninamine + Putrescine <=> 5'-Methylthioadenosine + Spermidine (R01920, EC 2.5.1.16). Catalysed by spermidine synthase: PputUW4_02826, speE (PputUW4_03691).
(4) 5'-Methylthioadenosine <=> 5-Methylthio-D-ribose. Reaction R01401. No gene is listed for this step.
(5) 5-Methylthio-D-ribose <=> S-Methyl-5-thio-D-ribose 1-phosphate. Reaction R04143. No gene is listed for this step.
* Alternative to steps 4-5: 5'-Methylthioadenosine <=> S-Methyl-5-thio-D-ribose 1-phosphate. 5'-Methylthioadenosine + Orthophosphate <=> Adenine + S-Methyl-5-thio-D-ribose 1-phosphate (R01402, EC 2.4.2.28). Catalysed by purine-nucleoside/S-methyl-5'-thioadenosine phosphorylase / adenosine deaminase: PputUW4_04652.
(6) S-Methyl-5-thio-D-ribose 1-phosphate <=> S-Methyl-5-thio-D-ribulose 1-phosphate (R04420, EC 5.3.1.23). Catalysed by methylthioribose-1-phosphate isomerase: mtnA (PputUW4_01357).
(7) S-Methyl-5-thio-D-ribulose 1-phosphate <=> 2,3-Diketo-5-methylthiopentyl-1-phosphate. S-Methyl-5-thio-D-ribulose 1-phosphate <=> 2,3-Diketo-5-methylthiopentyl-1-phosphate + H2O (R07392, EC 4.2.1.109). Catalysed by methylthioribulose-1-phosphate dehydratase: mtnB (PputUW4_03699).
(8) 2,3-Diketo-5-methylthiopentyl-1-phosphate <=> 2-Hydroxy-3-keto-5-methylthiopentenyl-1-phosphate. Reaction R07393. No gene is listed for this step.
(9) 2-Hydroxy-3-keto-5-methylthiopentenyl-1-phosphate <=> 1,2-Dihydroxy-5-(methylthio)pent-1-en-3-one. Reaction R07394. No gene is listed for this step.
* Alternative to steps 8-9: 2,3-Diketo-5-methylthiopentyl-1-phosphate <=> 1,2-Dihydroxy-5-(methylthio)pent-1-en-3-one. 2,3-Diketo-5-methylthiopentyl-1-phosphate + H2O <=> 1,2-Dihydroxy-5-(methylthio)pent-1-en-3-one + Orthophosphate (R07395, EC 3.1.3.77). Catalysed by enolase-phosphatase E1: mtnC (PputUW4_03697).
(10) 1,2-Dihydroxy-5-(methylthio)pent-1-en-3-one <=> 4-Methylthio-2-oxobutanoic acid. 1,2-Dihydroxy-5-(methylthio)pent-1-en-3-one + Oxygen <=> 4-Methylthio-2-oxobutanoic acid + Formate (R07364, EC 1.13.11.54). Catalysed by 1,2-dihydroxy-3-keto-5-methylthiopentene dioxygenase: mtnD (PputUW4_03698).
(11) 4-Methylthio-2-oxobutanoic acid <=> L-Methionine. 4-Methylthio-2-oxobutanoic acid + L-Glutamate <=> L-Methionine + 2-Oxoglutarate (R07396, EC 2.6.1.57). Catalysed by aromatic-amino-acid transaminase: PputUW4_03469.

[Reaction sequence 16]
(1) L-Leucine <=> 4-Methyl-2-oxopentanoate. L-Leucine + 2-Oxoglutarate <=> 4-Methyl-2-oxopentanoate + L-Glutamate (R01090, EC 2.6.1.42). Catalysed by branched-chain amino acid aminotransferase: ilvE1, ilvE2.
(2) 4-Methyl-2-oxopentanoate + Enzyme N6-(lipoyl)lysine => [Dihydrolipoyllysine-residue (2-methylpropanoyl)transferase] S-(3-methylbutanoyl)dihydrolipoyllysine. 4-Methyl-2-oxopentanoate + Thiamin diphosphate <=> 3-Methyl-1-hydroxybutyl-ThPP + CO2 (R07601, EC 1.2.4.4). Catalysed by 2-oxoisovalerate dehydrogenase E1 component subunit alpha: bkdA1 (PputUW4_02962); 2-oxoisovalerate dehydrogenase E1 component subunit beta: bkdA2 (PputUW4_02963). Then: 3-Methyl-1-hydroxybutyl-ThPP + Enzyme N6-(lipoyl)lysine <=> [Dihydrolipoyllysine-residue (2-methylpropanoyl)transferase] S-(3-methylbutanoyl)dihydrolipoyllysine + Thiamin diphosphate (R07602, EC 1.2.4.4). Catalysed by 2-oxoisovalerate dehydrogenase E1 component subunit alpha: bkdA1; 2-oxoisovalerate dehydrogenase E1 component subunit beta: bkdA2.

The pathway described above: Metabolic pathways - Pseudomonas sp. UW4
KEGG pathway ppuu01100
